Pentose phosphate pathway in Pseudomonas aeruginosa PAO1
Subsystem of pair4_20-220GAP (csiro/PLUM), a genome-scale metabolic model of Pseudomonas aeruginosa PAO1. It holds 6 reactions and 6 genes.
The model file names no subsystems; reactions are grouped by the subsystem or pathway that their identifiers have in BiGG, VMH, KEGG or MetaCyc, so a group may be only a fragment of its pathway.

1. 2-dehydro-3-deoxy-phosphogluconate aldolase (EDA), EC 4.1.2.14, 4.1.2.55
   2-Dehydro-3-deoxy-D-gluconate 6-phosphate -> Glyceraldehyde 3-phosphate + Pyruvate  (cytosol)
   Genes: PA3131 or PA3181

2. transketolase (TKT1), EC 2.2.1.1
   alpha-D-Ribose 5-phosphate + D-Xylulose 5-phosphate <-> Glyceraldehyde 3-phosphate + Sedoheptulose 7-phosphate  (cytosol)
   Genes: tktA

3. transketolase (TKT2), EC 2.2.1.1
   D-Erythrose 4-phosphate + D-Xylulose 5-phosphate <-> D-Fructose 6-phosphate + Glyceraldehyde 3-phosphate  (cytosol)
   Genes: tktA

4. Glucose-6-phosphate isomerase (G6PI), EC 5.1.3.15, 5.3.1.9
   D-Glucose 6-phosphate <-> beta-D-glucose 6-phosphate  (cytosol)
   Genes: pgi

5. 6-phosphogluconolactonase (PGL), EC 3.1.1.31
   6-phospho-D-glucono-1,5-lactone + H2O -> 6-Phospho-D-gluconate + H+  (cytosol)
   Genes: pgl

6. ribulose 5-phosphate 3-epimerase (RPE), EC 5.1.3.1
   D-Ribulose 5-phosphate <-> D-Xylulose 5-phosphate  (cytosol)
   Genes: rpe